glucosinolate biosynthesis from pentahomomethionine in an organism or community that the file does not name
Subsystem of C_beijerinckii_13821 (DriesClose/Validation-PaRMMoSaHN), a genome-scale metabolic model of an organism or community that the file does not name. It holds 7 reactions and 5 genes.

1. L-Cysteine hydrogen-sulfide-lyase (deaminating; pyruvate-forming), EC 4.4.1.1, 4.2.1.15
   H2O + L-Cysteine → H+ + Pyruvate + NH3 + H2S  (cytosol)
   Genes: EGBHEG_14115 or EGBHEG_16955 or EGBHEG_23870 or EGBHEG_23875 or EGBHEG_25975

2. L-Cystine L-Cysteine-lyase (deaminating), EC 4.4.1.1, 4.2.1.15
   H2O + L-Cystine ⇌ Pyruvate + NH3 + Thiocysteine  (cytosol)
   Genes: EGBHEG_14115 or EGBHEG_16955 or EGBHEG_23870 or EGBHEG_23875 or EGBHEG_25975

3. Cystathionine L-homocysteine-lyase (deaminating), EC 4.4.1.13, 4.4.1.6, 4.4.1.8
   H2O + Cystathionine → Pyruvate + NH3 + Homocysteine  (cytosol)
   Genes: EGBHEG_16955 or EGBHEG_23870 or EGBHEG_23875 or EGBHEG_25975

4. Selenocystathionine L-homocysteine-lyase (deaminating), EC 4.4.1.13, 4.4.1.6, 4.4.1.8
   H2O + Selenocystathionine → Pyruvate + NH3 + Selenohomocysteine  (cytosol)
   Genes: EGBHEG_16955 or EGBHEG_23870 or EGBHEG_23875 or EGBHEG_25975

5. S-Alkyl-L-cysteine alkylthiol-lyase (deaminating), EC 4.4.1.13, 4.4.1.6, 4.4.1.8
   H2O + H+ + S-Alkyl-L-cysteine → Pyruvate + NH3 + Alkyl thiol  (cytosol)
   Genes: EGBHEG_16955 or EGBHEG_23870 or EGBHEG_23875 or EGBHEG_25975

6. RS-CH2-CH(NH3+)COO- thiol-lyase (deaminating), EC 4.4.1.13, 4.4.1.6, 4.4.1.8
   H2O + H+ + S-Aryl-L-cysteine → Pyruvate + NH3 + RSH  (cytosol)
   Genes: EGBHEG_16955 or EGBHEG_23870 or EGBHEG_23875 or EGBHEG_25975

7. L-cystathionine L-homocysteine-lyase (deaminating; pyruvate-forming), EC 4.4.1.13, 4.4.1.6, 4.4.1.8
   H2O + (2R)-2-azaniumyl-4-{[(2R)-2-azaniumyl-2-carboxylatoethyl]sulfanyl}butanoate → Pyruvate + NH3 + Homocysteine  (cytosol)
   Genes: EGBHEG_16955 or EGBHEG_23870 or EGBHEG_23875 or EGBHEG_25975

Genes: EGBHEG_14115, EGBHEG_16955, EGBHEG_23870, EGBHEG_23875, EGBHEG_25975